One subsystem of AGORA2 Escherichia coli MS 145 7, a genome-scale metabolic model of Escherichia coli MS 145 7, version 2.01: 16 reactions and 18 genes.

1. ATP phosphoribosyltransferase, EC 2.4.2.17
   ATP + 5-Phospho-alpha-D-ribose 1-diphosphate -> Diphosphate + 1-(5-Phosphoribosyl)-ATP  (cytosol)
   Genes: 679204.3.4358_1.peg
   MetaNetX MNXR68424

2. phosphoribosyl-ATP pyrophosphatase, EC 3.6.1.31
   H2O + 1-(5-Phosphoribosyl)-ATP -> H+ + Diphosphate + 1-(5-Phosphoribosyl)-AMP  (cytosol)
   Genes: 679204.3.4365_5_4.peg
   MetaNetX MNXR4426

3. phosphoribosyl-AMP cyclohydrolase, EC 3.5.4.19
   H2O + 1-(5-Phosphoribosyl)-AMP -> 1-(5-Phosphoribosyl)-5-[(5-phosphoribosylamino)methylideneamino]imidazole-4-carboxamide  (cytosol)
   Genes: 679204.3.4365_5_4.peg
   MetaNetX MNXR4424

4. 1-(5-phosphoribosyl)-5-[(5-phosphoribosylamino)methylideneamino)imidazole-4-carboxamide isomerase, EC 5.3.1.16
   1-(5-Phosphoribosyl)-5-[(5-phosphoribosylamino)methylideneamino]imidazole-4-carboxamide <-> 5-[(5-phospho-1-deoxyribulos-1-ylamino)methylideneamino]-1-(5-phosphoribosyl)imidazole-4-carboxamide  (cytosol)
   Genes: 679204.3.4363_6.peg
   MetaNetX MNXR4439

5. Imidazole-glycerol-3-phosphate synthase, EC 2.4.2.-
   L-glutamine + 5-[(5-phospho-1-deoxyribulos-1-ylamino)methylideneamino]-1-(5-phosphoribosyl)imidazole-4-carboxamide -> 5-Amino-1-(5-Phospho-D-ribosyl)imidazole-4-carboxamide + D-erythro-1-(Imidazol-4-yl)glycerol 3-phosphate + L-glutamate + H+  (cytosol)
   Genes: 679204.3.4362_7.peg
   MetaNetX MNXR31741

6. imidazoleglycerol-phosphate dehydratase, EC 4.2.1.19
   D-erythro-1-(Imidazol-4-yl)glycerol 3-phosphate -> H2O + 3-(Imidazol-4-yl)-2-oxopropyl phosphate  (cytosol)
   Genes: 679204.3.4361_11_8.peg
   MetaNetX MNXR3090

7. Histidinol-phosphate aminotransferase (EC 2.6.1.9)
   2-Oxoglutarate + L-Histidinol phosphate <-> L-glutamate + 3-(Imidazol-4-yl)-2-oxopropyl phosphate  (cytosol)
   Genes: 679204.3.4360_9.peg
   MetaNetX MNXR31722

8. formimidoylglutamase, EC 3.5.3.8
   N-Formimidoyl-L-glutamate + H2O + H+ -> Formamide + L-glutamate  (cytosol)
   Genes: HMPREF9348_RS02815
   MetaNetX MNXR33152

9. histidinol-phosphatase, EC 3.1.3.15
   H2O + L-Histidinol phosphate -> L-Histidinol + phosphate  (cytosol)
   Genes: 679204.3.4361_11_8.peg
   MetaNetX MNXR2969

10. histidinol dehydrogenase, EC 1.1.1.23
   H2O + L-Histidinol + 2 NAD+ -> 3 H+ + L-histidine + 2 NADH  (cytosol)
   Genes: 679204.3.4359_15.peg
   MetaNetX MNXR2968

11. Histidine Decarboxylase, EC 4.1.1.22, 4.1.1.28
   H+ + L-histidine -> CO2 + Histamine  (cytosol)
   Genes: HMPREF9348_RS05220 or WP_001005579.1
   Rhea 20843; KEGG R01167; MetaNetX MNXR100581

12. L-histidinol:NAD+ oxidoreductase
   L-Histidinol + NAD+ <-> H+ + L-Histidinal + NADH  (cytosol)
   Genes: (WP_001542955.1 or HMPREF9348_RS04700) or (HMPREF9348_RS04700 or WP_001542955.1)
   MetaNetX MNXR58251

13. L-histidinal:NAD+ oxidoreductase
   H2O + L-Histidinal + NAD+ -> 2 H+ + L-histidine + NADH  (cytosol)
   Genes: (WP_001542955.1 or HMPREF9348_RS04700) or (HMPREF9348_RS04700 or WP_001542955.1)
   MetaNetX MNXR59227

14. Imidazole Acetaldeyde Dehydrogenase, EC 1.2.1.3
   H2O + imidazole-4-acetaldehyde + NAD+ -> 2 H+ + imidazol-4-ylacetate + NADH  (cytosol)
   Genes: WP_000153502.1 or WP_001075690.1 or WP_000115948.1 or WP_000183978.1
   Rhea 31062; KEGG R04065; MetaNetX MNXR95745

15. iad[c] amidohydrolase, EC 3.5.1.4
   H2O + Indole-3-acetamide -> indole-3-acetate + Ammonium  (cytosol)
   Genes: HMPREF9348_RS02165
   MetaNetX MNXR81679

16. N-Formyl-L-aspartate amidohydrolase
   H2O + N-Formyl-L-aspartate <-> L-aspartate + Formate  (cytosol)
   Genes: HMPREF9348_RS21280

Genes: 679204.3.4358_1.peg, HMPREF9348_RS02815, HMPREF9348_RS05220, WP_001005579.1, 679204.3.4359_15.peg, WP_001542955.1, HMPREF9348_RS04700, 679204.3.4361_11_8.peg, 679204.3.4360_9.peg, 679204.3.4362_7.peg, WP_000153502.1, WP_001075690.1, WP_000115948.1, WP_000183978.1, HMPREF9348_RS02165, HMPREF9348_RS21280, 679204.3.4365_5_4.peg, 679204.3.4363_6.peg

Subsystem: Histidine metabolism